D-Arabinose Degradation I (SMP0343173)

Organism: Enterobacter cancerogenus ATCC 35316
Category: Metabolite Pathway / Metabolic
Propagated by homology from SMP0002052

Description
Wild-Type E.coli K-12 can not directly use D-arabinose as a sole source of carbon and energy; hence, E.coli uses the enzymes of the fucose degradation pathway to degrade D-arabinose for further utilization. D-arabinose can be metabolized to form dihydroxy-acetone phosphate for entering the central metabolism. Glycolaldehyde can be further catalyzed to form glycolic acid by lactaldehyde dehydrogenase.